One subsystem of KBase model GCF_000212695.1, a genome-scale metabolic model of Cellulomonas fimi ATCC 484: 3 reactions and 1 gene.
The model file names no subsystems; reactions are grouped by the subsystem or pathway that their identifiers have in BiGG, VMH, KEGG or MetaCyc, so a group may be only a fragment of its pathway.

1. Geranylgeranyl-diphosphate:geranylgeranyl-diphosphate geranylgeranyltransferase, EC 2.5.1.32, 2.5.1.99
   2 Geranylgeranyl diphosphate => PPi + H+ + Prephytoene diphosphate  (cytosol)
   Genes: CELF_RS15990

2. prephytoene diphosphate:geranylgeranyl-diphosphate geranylgeranyltransferase, EC 2.5.1.32
   Prephytoene diphosphate => PPi + H+ + 15-cis-Phytoene  (cytosol)
   Genes: CELF_RS15990

3. prephytoene diphosphate:geranylgeranyl-diphosphate geranylgeranyltransferase, EC 2.5.1.32
   Prephytoene diphosphate => PPi + H+ + Phytoene  (cytosol)
   Genes: CELF_RS15990

Subsystem: Carotenoid biosynthesis